Inorganic Ion Transport and Metabolism in Legionella longbeachae NSW150
Subsystem of KBase model GCF_000091785.1, a genome-scale metabolic model of Legionella longbeachae NSW150. It holds 8 reactions and 7 genes.
The model file names no subsystems; reactions are grouped by the subsystem or pathway that their identifiers have in BiGG, VMH, KEGG or MetaCyc, so a group may be only a fragment of its pathway.

1. Cadmium-translocating P-type ATPase, EC 3.6.3.3, 3.6.3.46, 3.A.3.-.-
   H2O [cytosol] + ATP [cytosol] + Cd2+ [cytosol] -> ADP [cytosol] + Phosphate [cytosol] + H+ [cytosol] + Cd2+ [extracellular space]
   Genes: LLO_RS03730

2. iron (II) transport via ABC system
   H2O [cytosol] + ATP [cytosol] + Fe2+ [extracellular space] -> ADP [cytosol] + Phosphate [cytosol] + H+ [cytosol] + Fe2+ [cytosol]
   Genes: feoB

3. zinc transport via ABC system, EC 3.A.1.15.-, 7.2.2.s
   H2O [cytosol] + ATP [cytosol] + Zn2+ [extracellular space] -> ADP [cytosol] + Phosphate [cytosol] + Zn2+ [cytosol] + H+ [cytosol]
   Genes: LLO_RS15025

4. K(+)-importing ATPase, EC 3.6.3.10, 3.6.3.12, 7.2.2.d
   H2O [cytosol] + ATP [cytosol] + K+ [extracellular space] -> ADP [cytosol] + Phosphate [cytosol] + H+ [cytosol] + K+ [cytosol]
   Genes: kdpB or kdpA or kdpC

5. sulfate-transporting ATPase, EC 3.6.3.25
   H2O [cytosol] + ATP [cytosol] + Sulfate [extracellular space] -> ADP [cytosol] + Phosphate [cytosol] + Sulfate [cytosol] + H+ [cytosol]
   Genes: cysZ

6. Hydrogen sulfide oxidation
   Sulfate + H+ -> 2 O2 + H2S  (cytosol)

7. ATP phosphohydrolase (ferric-ion-transporting), EC 3.6.3.30, 7.2.2.e
   H2O [cytosol] + ATP [cytosol] + fe3 [extracellular space] -> ADP [cytosol] + Phosphate [cytosol] + H+ [cytosol] + fe3 [cytosol]

8. Mercury (Hg+2) ABC transporter
   H2O [cytosol] + ATP [cytosol] + Hg2+ [cytosol] -> ADP [cytosol] + Phosphate [cytosol] + H+ [cytosol] + Hg2+ [extracellular space]
   Genes: LLO_RS03730

Genes: LLO_RS03730, feoB, LLO_RS15025, kdpB, kdpA, kdpC, cysZ